ethanolamine utilization in an organism or community that the file does not name
Subsystem of GCA_000024265.1 (dienerlab/2026_strain_course), a genome-scale metabolic model of an organism or community that the file does not name. It holds 23 reactions and 4 genes.

- ATP + Acetate <-> ADP + Acetylphosphate in the cytosol. ATP:acetate phosphotransferase (EC 2.7.2.1), encoded by CP001726_1_1725.
- Phosphate + Acetyl-CoA <-> CoA + Acetylphosphate in the cytosol. acetyl-CoA:phosphate acetyltransferase (EC 2.3.1.8), encoded by CP001726_1_1724.
- NAD + Ethanol <-> H+ + NADH + Acetaldehyde in the cytosol. Ethanol:NAD+ oxidoreductase (EC 1.1.1.1), encoded by CP001726_1_2472.
- NAD + CoA + Acetaldehyde <-> H+ + NADH + Acetyl-CoA in the cytosol. acetaldehyde:NAD+ oxidoreductase (CoA-acetylating) (EC 1.2.1.10), no gene assigned.
- NAD + Glycerol <-> H+ + NADH + D-Glyceraldehyde in the cytosol. Glycerol:NAD+ oxidoreductase (EC 1.1.1.21), encoded by CP001726_1_1695 or CP001726_1_2472.
- NAD + CoA + Butanal <-> H+ + NADH + Butyryl-CoA in the cytosol. butanal:NAD+ oxidoreductase (CoA-acylating) (EC 1.2.1.10), no gene assigned.
- ATP + Propionate <-> ADP + Propionyl phosphate in the cytosol. ATP:propanoate phosphotransferase (EC 2.7.2.15, 2.7.2.1), encoded by CP001726_1_1725.
- NAD + Retinol <-> H+ + NADH + Retinal in the cytosol. Retinol:NAD+ oxidoreductase (EC 1.1.1.1), encoded by CP001726_1_2472.
- NADH + Mevaldate -> NAD + Mevalonic acid in the cytosol. (R)-Mevalonate:NAD+ oxidoreductase (EC 1.1.1.1), encoded by CP001726_1_2472.
- H+ + NADH + Propanal <-> NAD + Optal in the cytosol. Propane-1,3-diol:NAD+ 1-oxidoreductase (EC 1.1.1.202), encoded by CP001726_1_2472.
- NAD + 2-phenylethanol <-> H+ + NADH + alpha-Tolualdehyde in the cytosol. Phenylethylalcohol:NAD+ oxidoreductase (EC 1.1.1.1), encoded by CP001726_1_2472.
- NAD + Tyrosol <-> H+ + NADH + 4-Hydroxyphenylacetaldehyde in the cytosol. 4-Hydroxyphenylethanol:NAD+ oxidoreductase (EC 1.1.1.1), encoded by CP001726_1_2472.
- NAD + 5beta-Cholestane-3alpha,7alpha,26-triol <-> H+ + NADH + 3alpha,7alpha-Dihydroxy-5beta-cholestan-26-al in the cytosol. rxn03282 (EC 1.1.1.1), encoded by CP001726_1_2472.
- NAD + 3,4-Dihydroxyphenylethyleneglycol <-> H+ + NADH + 3,4-Dihydroxymandelaldehyde in the cytosol. 3,4-Dihydroxyphenylethyleneglycol:NAD+ oxidoreductase (EC 1.1.1.1), encoded by CP001726_1_2472.
- NAD + Isoamyl alcohol <-> H+ + NADH + 3-Methylbutanal in the cytosol. 3-Methylbutanol:NAD(P) oxidoreductase (EC 1.1.1.1), encoded by CP001726_1_2472.
- NAD + 1-Naphthalenemethanol <-> H+ + NADH + 1-Naphthaldehyde in the cytosol. 1-hydroxymethylnaphthalene:NAD+ oxidoreductase (EC 1.1.1.1), encoded by CP001726_1_2472.
- NAD + (2-Naphthyl)methanol <-> H+ + NADH + 2-Naphthaldehyde in the cytosol. (2-naphthyl)methanol:NAD+ oxidoreductase (EC 1.1.1.1), encoded by CP001726_1_2472.
- H+ + NADH + Chloral hydrate -> H2O + NAD + Trichloroethanol in the cytosol. Trichloroethanol:NAD+ oxidoreductase (EC 1.1.1.1), encoded by CP001726_1_2472.
- H+ + NADH + Aldophosphamide <-> NAD + Alcophosphamide in the cytosol. alcophosphamide:NAD+ oxidoreductase (EC 1.1.1.1), encoded by CP001726_1_2472.
- NAD + 2-Phenyl-1,3-propanediol monocarbamate <-> H+ + NADH + 3-Carbamoyl-2-phenylpropionaldehyde in the cytosol. 2-phenyl-1,3-propanediol monocarbamate:NAD+ oxidoreductase (EC 1.1.1.1), encoded by CP001726_1_2472.
- NAD + 4-Hydroxy-5-phenyltetrahydro-1,3-oxazin-2-one <-> H+ + NADH + 5-Phenyl-1,3-oxazinane-2,4-dione in the cytosol. 4-hydroxy-5-phenyltetrahydro-1,3-oxazin-2-one:NAD+ oxidoreductase (EC 1.1.1.1), encoded by CP001726_1_2472.
- NAD + trans-3-Chloro-2-propene-1-ol <-> H+ + NADH + 3-Chloroallyl aldehyde in the cytosol. trans-3-Chloro-2-propene-1-ol:NAD+ oxidoreductase (EC 1.1.1.1), encoded by CP001726_1_2472.
- NAD + cis-3-Chloro-2-propene-1-ol <-> H+ + NADH + cis-3-Chloroallyl aldehyde in the cytosol. cis-3-Chloro-2-propene-1-ol:NAD+ oxidoreductase (EC 1.1.1.1), encoded by CP001726_1_2472.